Tetracycline biosynthesis in Clostridium perfringens (strain 13 / Type A)
Subsystem of Path2Models BMID000000140635, a genome-scale metabolic model of Clostridium perfringens (strain 13 / Type A). It holds 1 reaction and 4 genes.
The model assigns no subsystems; reactions are grouped by the KEGG pathway of their KEGG reaction, so a group may be only a fragment of its pathway. Arrows are two-way because the pipeline did not curate directions.

1. Acetyl-CoA:carbon-dioxide ligase (ADP-forming) (MNXR358_i), EC 6.4.1.2
   H(+) + malonyl-CoA(5-) + ADP + phosphate ⇌ acetyl-CoA(4-) + ATP + bicarbonate  (intracellular)
   Genes: CPE1072 or CPE1074 or CPE1075 or CPE1076